Published model iBT721_fixed: Phosphonate and phosphinate metabolism
Organism: Lactiplantibacillus plantarum WCFS1
1 reaction and 1 gene.
The model file names no subsystems; reactions are grouped by the subsystem or pathway that their identifiers have in BiGG, VMH, KEGG or MetaCyc, so a group may be only a fragment of its pathway.

reaction | equation | compartment | EC | gene rule | PMID
AEPPT: 2 aminoethylphosphonate pyruvate transaminase | 2 Aminoethyl phosphonate + pyruvate -> L-Alanine + Phosphonoacetaldehyde | cytosol | - | lp_0710 | -